Pathway: Metabolic pathways - Gymnodraco acuticeps (part 1 of 13)
KEGG pathway gacu01100
Organism: Gymnodraco acuticeps (Eukaryotes > Animals > Fishes > other Teleostei)
The steps and any description are KEGG's general ones. This genome's genes are matched to them by orthology.
Class: Pathway map

Fatty acid biosynthesis, elongation (module M00083, complete in this genome):
Step 1: Acetyl-[acyl-carrier protein] + Malonyl-[acyl-carrier protein] <=> Acetoacetyl-[acp]. Acetyl-[acyl-carrier protein] + Malonyl-[acyl-carrier protein] <=> Acetoacetyl-[acp] + CO2 + Acyl-carrier protein (R04355, EC 2.3.1.179, 2.3.1.85). Catalysed by fatty acid synthase, animal type: fasn (117553507); 3-oxoacyl-[acyl-carrier-protein] synthase II: oxsm (117544631).
Step 2: Acetoacetyl-[acp] <=> (3R)-3-Hydroxybutanoyl-[acyl-carrier protein]. (3R)-3-Hydroxybutanoyl-[acyl-carrier protein] + NADP+ <=> Acetoacetyl-[acp] + NADPH + H+ (R04533, EC 2.3.1.85, 1.1.1.-). Catalysed by fatty acid synthase, animal type: fasn; carbonyl reductase 4 / 3-oxoacyl-[acyl-carrier protein] reductase beta subunit: cbr4 (117559504).
Step 3: (3R)-3-Hydroxybutanoyl-[acyl-carrier protein] <=> But-2-enoyl-[acyl-carrier protein]. (3R)-3-Hydroxybutanoyl-[acyl-carrier protein] <=> But-2-enoyl-[acyl-carrier protein] + H2O (R04428, EC 2.3.1.85, 4.2.1.-). Catalysed by fatty acid synthase, animal type: fasn; 3-hydroxyacyl-thioester dehydratase, animal type: 117537205.
Step 4: But-2-enoyl-[acyl-carrier protein] <=> Butyryl-[acp]. Butyryl-[acp] + NADP+ <=> But-2-enoyl-[acyl-carrier protein] + NADPH + H+ (R04430, EC 2.3.1.85, 1.3.1.-). Catalysed by fatty acid synthase, animal type: fasn; mitochondrial enoyl-[acyl-carrier protein] reductase / trans-2-enoyl-CoA reductase: mecr (117557469).
Step 5: Butyryl-[acp] + Malonyl-[acyl-carrier protein] <=> 3-Oxohexanoyl-[acp]. Butyryl-[acp] + Malonyl-[acyl-carrier protein] <=> 3-Oxohexanoyl-[acp] + CO2 + Acyl-carrier protein (R04952, EC 2.3.1.179, 2.3.1.85). Catalysed by fatty acid synthase, animal type: fasn; 3-oxoacyl-[acyl-carrier-protein] synthase II: oxsm.
Step 6: 3-Oxohexanoyl-[acp] <=> (3R)-3-Hydroxyhexanoyl-[acyl-carrier protein]. (3R)-3-Hydroxyhexanoyl-[acyl-carrier protein] + NADP+ <=> 3-Oxohexanoyl-[acp] + NADPH + H+ (R04953, EC 2.3.1.85, 1.1.1.-). Catalysed by fatty acid synthase, animal type: fasn; carbonyl reductase 4 / 3-oxoacyl-[acyl-carrier protein] reductase beta subunit: cbr4.
Step 7: (3R)-3-Hydroxyhexanoyl-[acyl-carrier protein] <=> trans-Hex-2-enoyl-[acp]. (3R)-3-Hydroxyhexanoyl-[acyl-carrier protein] <=> trans-Hex-2-enoyl-[acp] + H2O (R04954, EC 2.3.1.85, 4.2.1.-). Catalysed by fatty acid synthase, animal type: fasn; 3-hydroxyacyl-thioester dehydratase, animal type: 117537205.
Step 8: trans-Hex-2-enoyl-[acp] <=> Hexanoyl-[acp]. Hexanoyl-[acp] + NADP+ <=> trans-Hex-2-enoyl-[acp] + NADPH + H+ (R04956, EC 2.3.1.85, 1.3.1.-). Catalysed by fatty acid synthase, animal type: fasn; mitochondrial enoyl-[acyl-carrier protein] reductase / trans-2-enoyl-CoA reductase: mecr.
Step 9: Hexanoyl-[acp] + Malonyl-[acyl-carrier protein] <=> 3-Oxooctanoyl-[acp]. Hexanoyl-[acp] + Malonyl-[acyl-carrier protein] <=> 3-Oxooctanoyl-[acp] + CO2 + Acyl-carrier protein (R04957, EC 2.3.1.179, 2.3.1.85). Catalysed by fatty acid synthase, animal type: fasn; 3-oxoacyl-[acyl-carrier-protein] synthase II: oxsm.
Step 10: 3-Oxooctanoyl-[acp] <=> (3R)-3-Hydroxyoctanoyl-[acyl-carrier protein]. (3R)-3-Hydroxyoctanoyl-[acyl-carrier protein] + NADP+ <=> 3-Oxooctanoyl-[acp] + NADPH + H+ (R04536, EC 2.3.1.85, 1.1.1.-). Catalysed by fatty acid synthase, animal type: fasn; carbonyl reductase 4 / 3-oxoacyl-[acyl-carrier protein] reductase beta subunit: cbr4.
Step 11: (3R)-3-Hydroxyoctanoyl-[acyl-carrier protein] <=> trans-Oct-2-enoyl-[acp]. (3R)-3-Hydroxyoctanoyl-[acyl-carrier protein] <=> trans-Oct-2-enoyl-[acp] + H2O (R04537, EC 2.3.1.85, 4.2.1.-). Catalysed by fatty acid synthase, animal type: fasn; 3-hydroxyacyl-thioester dehydratase, animal type: 117537205.
Step 12: trans-Oct-2-enoyl-[acp] <=> Octanoyl-[acp]. Octanoyl-[acp] + NADP+ <=> trans-Oct-2-enoyl-[acp] + NADPH + H+ (R04959, EC 2.3.1.85, 1.3.1.-). Catalysed by fatty acid synthase, animal type: fasn; mitochondrial enoyl-[acyl-carrier protein] reductase / trans-2-enoyl-CoA reductase: mecr.
Step 13: Octanoyl-[acp] + Malonyl-[acyl-carrier protein] <=> 3-Oxodecanoyl-[acp]. Octanoyl-[acp] + Malonyl-[acyl-carrier protein] <=> 3-Oxodecanoyl-[acp] + CO2 + Acyl-carrier protein (R04960, EC 2.3.1.179, 2.3.1.85). Catalysed by fatty acid synthase, animal type: fasn; 3-oxoacyl-[acyl-carrier-protein] synthase II: oxsm.
Step 14: 3-Oxodecanoyl-[acp] <=> (3R)-3-Hydroxydecanoyl-[acyl-carrier protein]. (3R)-3-Hydroxydecanoyl-[acyl-carrier protein] + NADP+ <=> 3-Oxodecanoyl-[acp] + NADPH (R04534, EC 2.3.1.85, 1.1.1.-). Catalysed by fatty acid synthase, animal type: fasn; carbonyl reductase 4 / 3-oxoacyl-[acyl-carrier protein] reductase beta subunit: cbr4.
Step 15: (3R)-3-Hydroxydecanoyl-[acyl-carrier protein] <=> trans-Dec-2-enoyl-[acp]. (3R)-3-Hydroxydecanoyl-[acyl-carrier protein] <=> trans-Dec-2-enoyl-[acp] + H2O (R04535, EC 2.3.1.85, 4.2.1.-). Catalysed by fatty acid synthase, animal type: fasn; 3-hydroxyacyl-thioester dehydratase, animal type: 117537205.
Step 16: trans-Dec-2-enoyl-[acp] <=> Decanoyl-[acp]. Decanoyl-[acp] + NADP+ <=> trans-Dec-2-enoyl-[acp] + NADPH + H+ (R04962, EC 2.3.1.85, 1.3.1.-). Catalysed by fatty acid synthase, animal type: fasn; mitochondrial enoyl-[acyl-carrier protein] reductase / trans-2-enoyl-CoA reductase: mecr.
Step 17: Decanoyl-[acp] + Malonyl-[acyl-carrier protein] <=> 3-Oxododecanoyl-[acp]. Decanoyl-[acp] + Malonyl-[acyl-carrier protein] <=> 3-Oxododecanoyl-[acp] + CO2 + Acyl-carrier protein (R04963, EC 2.3.1.179, 2.3.1.85). Catalysed by fatty acid synthase, animal type: fasn; 3-oxoacyl-[acyl-carrier-protein] synthase II: oxsm.
Step 18: 3-Oxododecanoyl-[acp] <=> (3R)-3-Hydroxydodecanoyl-[acyl-carrier protein]. (3R)-3-Hydroxydodecanoyl-[acyl-carrier protein] + NADP+ <=> 3-Oxododecanoyl-[acp] + NADPH + H+ (R04964, EC 2.3.1.85, 1.1.1.-). Catalysed by fatty acid synthase, animal type: fasn; carbonyl reductase 4 / 3-oxoacyl-[acyl-carrier protein] reductase beta subunit: cbr4.
Step 19: (3R)-3-Hydroxydodecanoyl-[acyl-carrier protein] <=> trans-Dodec-2-enoyl-[acp]. (3R)-3-Hydroxydodecanoyl-[acyl-carrier protein] <=> trans-Dodec-2-enoyl-[acp] + H2O (R04965, EC 2.3.1.85, 4.2.1.-). Catalysed by fatty acid synthase, animal type: fasn; 3-hydroxyacyl-thioester dehydratase, animal type: 117537205.
Step 20: trans-Dodec-2-enoyl-[acp] <=> Dodecanoyl-[acyl-carrier protein]. Dodecanoyl-[acyl-carrier protein] + NADP+ <=> trans-Dodec-2-enoyl-[acp] + NADPH + H+ (R04725, EC 2.3.1.85, 1.3.1.-). Catalysed by fatty acid synthase, animal type: fasn; mitochondrial enoyl-[acyl-carrier protein] reductase / trans-2-enoyl-CoA reductase: mecr.
Step 21: Dodecanoyl-[acyl-carrier protein] + Malonyl-[acyl-carrier protein] <=> 3-Oxotetradecanoyl-[acp]. Dodecanoyl-[acyl-carrier protein] + Malonyl-[acyl-carrier protein] <=> 3-Oxotetradecanoyl-[acp] + CO2 + Acyl-carrier protein (R04726, EC 2.3.1.179, 2.3.1.85). Catalysed by fatty acid synthase, animal type: fasn; 3-oxoacyl-[acyl-carrier-protein] synthase II: oxsm.
Step 22: 3-Oxotetradecanoyl-[acp] <=> (3R)-3-Hydroxytetradecanoyl-[acyl-carrier protein]. (3R)-3-Hydroxytetradecanoyl-[acyl-carrier protein] + NADP+ <=> 3-Oxotetradecanoyl-[acp] + NADPH + H+ (R04566, EC 2.3.1.85, 1.1.1.-). Catalysed by fatty acid synthase, animal type: fasn; carbonyl reductase 4 / 3-oxoacyl-[acyl-carrier protein] reductase beta subunit: cbr4.
Step 23: (3R)-3-Hydroxytetradecanoyl-[acyl-carrier protein] <=> trans-Tetradec-2-enoyl-[acp]. (3R)-3-Hydroxytetradecanoyl-[acyl-carrier protein] <=> trans-Tetradec-2-enoyl-[acp] + H2O (R04568, EC 2.3.1.85, 4.2.1.-). Catalysed by fatty acid synthase, animal type: fasn; 3-hydroxyacyl-thioester dehydratase, animal type: 117537205.
Step 24: trans-Tetradec-2-enoyl-[acp] <=> Tetradecanoyl-[acp]. Tetradecanoyl-[acp] + NADP+ <=> trans-Tetradec-2-enoyl-[acp] + NADPH + H+ (R04967, EC 2.3.1.85, 1.3.1.-). Catalysed by fatty acid synthase, animal type: fasn; mitochondrial enoyl-[acyl-carrier protein] reductase / trans-2-enoyl-CoA reductase: mecr.
Step 25: Tetradecanoyl-[acp] + Malonyl-[acyl-carrier protein] <=> 3-Oxohexadecanoyl-[acp]. Tetradecanoyl-[acp] + Malonyl-[acyl-carrier protein] <=> 3-Oxohexadecanoyl-[acp] + CO2 + Acyl-carrier protein (R04968, EC 2.3.1.179, 2.3.1.85). Catalysed by fatty acid synthase, animal type: fasn; 3-oxoacyl-[acyl-carrier-protein] synthase II: oxsm.
Step 26: 3-Oxohexadecanoyl-[acp] <=> (3R)-3-Hydroxypalmitoyl-[acyl-carrier protein]. (3R)-3-Hydroxypalmitoyl-[acyl-carrier protein] + NADP+ <=> 3-Oxohexadecanoyl-[acp] + NADPH + H+ (R04543, EC 2.3.1.85, 1.1.1.-). Catalysed by fatty acid synthase, animal type: fasn; carbonyl reductase 4 / 3-oxoacyl-[acyl-carrier protein] reductase beta subunit: cbr4.
Step 27: (3R)-3-Hydroxypalmitoyl-[acyl-carrier protein] <=> trans-Hexadec-2-enoyl-[acp]. (3R)-3-Hydroxypalmitoyl-[acyl-carrier protein] <=> trans-Hexadec-2-enoyl-[acp] + H2O (R04544, EC 2.3.1.85, 4.2.1.-). Catalysed by fatty acid synthase, animal type: fasn; 3-hydroxyacyl-thioester dehydratase, animal type: 117537205.
Step 28: trans-Hexadec-2-enoyl-[acp] <=> Hexadecanoyl-[acp]. Hexadecanoyl-[acp] + NADP+ <=> trans-Hexadec-2-enoyl-[acp] + NADPH + H+ (R04970, EC 2.3.1.85, 1.3.1.-). Catalysed by fatty acid synthase, animal type: fasn; mitochondrial enoyl-[acyl-carrier protein] reductase / trans-2-enoyl-CoA reductase: mecr.

beta-Oxidation (module M00087, complete in this genome):
Step 1: Palmitoyl-CoA <=> trans-Hexadec-2-enoyl-CoA. Palmitoyl-CoA + FAD <=> trans-Hexadec-2-enoyl-CoA + FADH2 (R01279, EC 1.3.3.6, 1.3.8.7, 1.3.8.9). Catalysed by acyl-CoA oxidase: acox1 (117537963), acox3 (117556564); acyl-CoA dehydrogenase: acadm (117540826); very long chain acyl-CoA dehydrogenase: acadvl (117552716).
Step 2: trans-Hexadec-2-enoyl-CoA <=> (S)-3-Hydroxyhexadecanoyl-CoA. (S)-3-Hydroxyhexadecanoyl-CoA <=> trans-Hexadec-2-enoyl-CoA + H2O (R04738, EC 4.2.1.17). Catalysed by enoyl-CoA hydratase: echs1 (117536796); enoyl-CoA hydratase / 3-hydroxyacyl-CoA dehydrogenase / 3,2-trans-enoyl-CoA isomerase: ehhadh (117556838); enoyl-CoA hydratase / long-chain 3-hydroxyacyl-CoA dehydrogenase: hadhab (117558842).
Step 3: (S)-3-Hydroxyhexadecanoyl-CoA <=> 3-Oxopalmitoyl-CoA. (S)-3-Hydroxyhexadecanoyl-CoA + NAD+ <=> 3-Oxopalmitoyl-CoA + NADH + H+ (R04737, EC 1.1.1.211, 1.1.1.35). Catalysed by 3-hydroxyacyl-CoA dehydrogenase: hadh (117555320); enoyl-CoA hydratase / 3-hydroxyacyl-CoA dehydrogenase / 3,2-trans-enoyl-CoA isomerase: ehhadh; enoyl-CoA hydratase / long-chain 3-hydroxyacyl-CoA dehydrogenase: hadhab.
Step 4: 3-Oxopalmitoyl-CoA <=> Tetradecanoyl-CoA + Acetyl-CoA. Tetradecanoyl-CoA + Acetyl-CoA <=> CoA + 3-Oxopalmitoyl-CoA (R03991, EC 2.3.1.16). Catalysed by acetyl-CoA acyltransferase 2: acaa2 (117560526); acetyl-CoA acyltransferase: hadhb (117534855); acetyl-CoA acyltransferase 1: acaa1 (117533558).
Step 5: Tetradecanoyl-CoA <=> trans-Tetradec-2-enoyl-CoA. Tetradecanoyl-CoA + FAD <=> trans-Tetradec-2-enoyl-CoA + FADH2 (R03990, EC 1.3.3.6, 1.3.8.7, 1.3.8.9). Catalysed by acyl-CoA oxidase: acox1, acox3; acyl-CoA dehydrogenase: acadm; very long chain acyl-CoA dehydrogenase: acadvl.
Step 6: trans-Tetradec-2-enoyl-CoA <=> (S)-3-Hydroxytetradecanoyl-CoA. (S)-3-Hydroxytetradecanoyl-CoA <=> trans-Tetradec-2-enoyl-CoA + H2O (R04740, EC 4.2.1.17). Catalysed by enoyl-CoA hydratase: echs1; enoyl-CoA hydratase / 3-hydroxyacyl-CoA dehydrogenase / 3,2-trans-enoyl-CoA isomerase: ehhadh; enoyl-CoA hydratase / long-chain 3-hydroxyacyl-CoA dehydrogenase: hadhab.
Step 7: (S)-3-Hydroxytetradecanoyl-CoA <=> 3-Oxotetradecanoyl-CoA. (S)-3-Hydroxytetradecanoyl-CoA + NAD+ <=> 3-Oxotetradecanoyl-CoA + NADH (R04739, EC 1.1.1.211, 1.1.1.35). Catalysed by 3-hydroxyacyl-CoA dehydrogenase: hadh; enoyl-CoA hydratase / 3-hydroxyacyl-CoA dehydrogenase / 3,2-trans-enoyl-CoA isomerase: ehhadh; enoyl-CoA hydratase / long-chain 3-hydroxyacyl-CoA dehydrogenase: hadhab.
Step 8: 3-Oxotetradecanoyl-CoA <=> Lauroyl-CoA + Acetyl-CoA. Lauroyl-CoA + Acetyl-CoA <=> CoA + 3-Oxotetradecanoyl-CoA (R03858, EC 2.3.1.16). Catalysed by acetyl-CoA acyltransferase 2: acaa2; acetyl-CoA acyltransferase: hadhb; acetyl-CoA acyltransferase 1: acaa1.
Step 9: Lauroyl-CoA <=> 2-trans-Dodecenoyl-CoA. Lauroyl-CoA + FAD <=> 2-trans-Dodecenoyl-CoA + FADH2 (R03857, EC 1.3.3.6, 1.3.8.7). Catalysed by acyl-CoA oxidase: acox1, acox3; acyl-CoA dehydrogenase: acadm.
Step 10: 2-trans-Dodecenoyl-CoA <=> (S)-3-Hydroxydodecanoyl-CoA. (S)-3-Hydroxydodecanoyl-CoA <=> 2-trans-Dodecenoyl-CoA + H2O (R04170, EC 4.2.1.17). Catalysed by enoyl-CoA hydratase: echs1; enoyl-CoA hydratase / 3-hydroxyacyl-CoA dehydrogenase / 3,2-trans-enoyl-CoA isomerase: ehhadh; enoyl-CoA hydratase / long-chain 3-hydroxyacyl-CoA dehydrogenase: hadhab.
Step 11: (S)-3-Hydroxydodecanoyl-CoA <=> 3-Oxododecanoyl-CoA. (S)-3-Hydroxydodecanoyl-CoA + NAD+ <=> 3-Oxododecanoyl-CoA + NADH + H+ (R04741, EC 1.1.1.211, 1.1.1.35). Catalysed by 3-hydroxyacyl-CoA dehydrogenase: hadh; enoyl-CoA hydratase / 3-hydroxyacyl-CoA dehydrogenase / 3,2-trans-enoyl-CoA isomerase: ehhadh; enoyl-CoA hydratase / long-chain 3-hydroxyacyl-CoA dehydrogenase: hadhab.
Step 12: 3-Oxododecanoyl-CoA <=> Decanoyl-CoA + Acetyl-CoA. Decanoyl-CoA + Acetyl-CoA <=> CoA + 3-Oxododecanoyl-CoA (R04742, EC 2.3.1.16). Catalysed by acetyl-CoA acyltransferase 2: acaa2; acetyl-CoA acyltransferase: hadhb; acetyl-CoA acyltransferase 1: acaa1.
Step 13: Decanoyl-CoA <=> trans-Dec-2-enoyl-CoA. Decanoyl-CoA + FAD <=> trans-Dec-2-enoyl-CoA + FADH2 (R04754, EC 1.3.3.6, 1.3.8.7). Catalysed by acyl-CoA oxidase: acox1, acox3; acyl-CoA dehydrogenase: acadm.
Step 14: trans-Dec-2-enoyl-CoA <=> (S)-Hydroxydecanoyl-CoA. (S)-Hydroxydecanoyl-CoA <=> trans-Dec-2-enoyl-CoA + H2O (R04744, EC 4.2.1.17). Catalysed by enoyl-CoA hydratase: echs1; enoyl-CoA hydratase / 3-hydroxyacyl-CoA dehydrogenase / 3,2-trans-enoyl-CoA isomerase: ehhadh; enoyl-CoA hydratase / long-chain 3-hydroxyacyl-CoA dehydrogenase: hadhab.
Step 15: (S)-Hydroxydecanoyl-CoA <=> 3-Oxodecanoyl-CoA. (S)-Hydroxydecanoyl-CoA + NAD+ <=> 3-Oxodecanoyl-CoA + NADH + H+ (R04743, EC 1.1.1.211, 1.1.1.35). Catalysed by 3-hydroxyacyl-CoA dehydrogenase: hadh; enoyl-CoA hydratase / 3-hydroxyacyl-CoA dehydrogenase / 3,2-trans-enoyl-CoA isomerase: ehhadh; enoyl-CoA hydratase / long-chain 3-hydroxyacyl-CoA dehydrogenase: hadhab.
Step 16: 3-Oxodecanoyl-CoA <=> Octanoyl-CoA + Acetyl-CoA. Octanoyl-CoA + Acetyl-CoA <=> CoA + 3-Oxodecanoyl-CoA (R03778, EC 2.3.1.16). Catalysed by acetyl-CoA acyltransferase 2: acaa2; acetyl-CoA acyltransferase: hadhb; acetyl-CoA acyltransferase 1: acaa1.
Step 17: Octanoyl-CoA <=> trans-Oct-2-enoyl-CoA. Octanoyl-CoA + FAD <=> trans-Oct-2-enoyl-CoA + FADH2 (R03777, EC 1.3.3.6, 1.3.8.7). Catalysed by acyl-CoA oxidase: acox1, acox3; acyl-CoA dehydrogenase: acadm.
Step 18: trans-Oct-2-enoyl-CoA <=> (S)-3-Hydroxyoctanoyl-CoA. (S)-3-Hydroxyoctanoyl-CoA <=> trans-Oct-2-enoyl-CoA + H2O (R04746, EC 4.2.1.17). Catalysed by enoyl-CoA hydratase: echs1; enoyl-CoA hydratase / 3-hydroxyacyl-CoA dehydrogenase / 3,2-trans-enoyl-CoA isomerase: ehhadh; enoyl-CoA hydratase / long-chain 3-hydroxyacyl-CoA dehydrogenase: hadhab.
Step 19: (S)-3-Hydroxyoctanoyl-CoA <=> 3-Oxooctanoyl-CoA. (S)-3-Hydroxyoctanoyl-CoA + NAD+ <=> 3-Oxooctanoyl-CoA + NADH + H+ (R04745, EC 1.1.1.211, 1.1.1.35). Catalysed by 3-hydroxyacyl-CoA dehydrogenase: hadh; enoyl-CoA hydratase / 3-hydroxyacyl-CoA dehydrogenase / 3,2-trans-enoyl-CoA isomerase: ehhadh; enoyl-CoA hydratase / long-chain 3-hydroxyacyl-CoA dehydrogenase: hadhab.
Step 20: 3-Oxooctanoyl-CoA <=> Hexanoyl-CoA + Acetyl-CoA. Hexanoyl-CoA + Acetyl-CoA <=> CoA + 3-Oxooctanoyl-CoA (R04747, EC 2.3.1.16). Catalysed by acetyl-CoA acyltransferase 2: acaa2; acetyl-CoA acyltransferase: hadhb; acetyl-CoA acyltransferase 1: acaa1.
Step 21: Hexanoyl-CoA <=> trans-Hex-2-enoyl-CoA. Hexanoyl-CoA + FAD <=> trans-Hex-2-enoyl-CoA + FADH2 (R04751, EC 1.3.3.6, 1.3.8.1, 1.3.8.5, 1.3.8.7). Catalysed by acyl-CoA oxidase: acox1, acox3; butyryl-CoA dehydrogenase: acads (117541273); acyl-CoA dehydrogenase: acadm; short-chain 2-methylacyl-CoA dehydrogenase: acadsb (117543771).
Step 22: trans-Hex-2-enoyl-CoA <=> (S)-Hydroxyhexanoyl-CoA. (S)-Hydroxyhexanoyl-CoA <=> trans-Hex-2-enoyl-CoA + H2O (R04749, EC 4.2.1.17). Catalysed by enoyl-CoA hydratase: echs1; enoyl-CoA hydratase / 3-hydroxyacyl-CoA dehydrogenase / 3,2-trans-enoyl-CoA isomerase: ehhadh; enoyl-CoA hydratase / long-chain 3-hydroxyacyl-CoA dehydrogenase: hadhab.
Step 23: (S)-Hydroxyhexanoyl-CoA <=> 3-Oxohexanoyl-CoA. (S)-Hydroxyhexanoyl-CoA + NAD+ <=> 3-Oxohexanoyl-CoA + NADH + H+ (R04748, EC 1.1.1.211, 1.1.1.35). Catalysed by 3-hydroxyacyl-CoA dehydrogenase: hadh; enoyl-CoA hydratase / 3-hydroxyacyl-CoA dehydrogenase / 3,2-trans-enoyl-CoA isomerase: ehhadh; enoyl-CoA hydratase / long-chain 3-hydroxyacyl-CoA dehydrogenase: hadhab.
Step 24: 3-Oxohexanoyl-CoA <=> Butanoyl-CoA + Acetyl-CoA. Acetyl-CoA + Butanoyl-CoA <=> CoA + 3-Oxohexanoyl-CoA (R01177, EC 2.3.1.16, 2.3.1.9). Catalysed by acetyl-CoA C-acetyltransferase: acat1 (117553085), acat2 (117556013); acetyl-CoA acyltransferase 2: acaa2; acetyl-CoA acyltransferase: hadhb; acetyl-CoA acyltransferase 1: acaa1.
Step 25: Butanoyl-CoA <=> Crotonoyl-CoA. Butanoyl-CoA + FAD <=> FADH2 + Crotonoyl-CoA (R01175, EC 1.3.3.6, 1.3.8.1, 1.3.8.7). Catalysed by acyl-CoA oxidase: acox1, acox3; butyryl-CoA dehydrogenase: acads; acyl-CoA dehydrogenase: acadm; short-chain 2-methylacyl-CoA dehydrogenase: acadsb.
Step 26: Crotonoyl-CoA <=> (S)-3-Hydroxybutanoyl-CoA. (S)-3-Hydroxybutanoyl-CoA <=> Crotonoyl-CoA + H2O (R03026, EC 4.2.1.17). Catalysed by enoyl-CoA hydratase: echs1; enoyl-CoA hydratase / 3-hydroxyacyl-CoA dehydrogenase / 3,2-trans-enoyl-CoA isomerase: ehhadh; enoyl-CoA hydratase / long-chain 3-hydroxyacyl-CoA dehydrogenase: hadhab.
Step 27: (S)-3-Hydroxybutanoyl-CoA <=> Acetoacetyl-CoA. (S)-3-Hydroxybutanoyl-CoA + NAD+ <=> Acetoacetyl-CoA + NADH + H+ (R01975, EC 1.1.1.35). Catalysed by 3-hydroxyacyl-CoA dehydrogenase: hadh; enoyl-CoA hydratase / 3-hydroxyacyl-CoA dehydrogenase / 3,2-trans-enoyl-CoA isomerase: ehhadh.
Step 28: Acetoacetyl-CoA <=> Acetyl-CoA. 2 Acetyl-CoA <=> CoA + Acetoacetyl-CoA (R00238, EC 2.3.1.16, 2.3.1.9). Catalysed by acetyl-CoA C-acetyltransferase: acat1, acat2; acetyl-CoA acyltransferase 2: acaa2; acetyl-CoA acyltransferase: hadhb; acetyl-CoA acyltransferase 1: acaa1.

Fatty acid elongation in mitochondria (module M00085, complete in this genome):
Step 1: Acyl-CoA + Acetyl-CoA => 3-Oxoacyl-CoA. Acyl-CoA + Acetyl-CoA <=> CoA + 3-Oxoacyl-CoA (R00391, EC 2.3.1.16). Catalysed by acetyl-CoA acyltransferase 2: acaa2; acetyl-CoA acyltransferase: hadhb.
Step 2: 3-Oxoacyl-CoA => (3S)-3-Hydroxyacyl-CoA. (3S)-3-Hydroxyacyl-CoA + NAD+ <=> 3-Oxoacyl-CoA + NADH + H+ (R01778, EC 1.1.1.211, 1.1.1.35). Catalysed by 3-hydroxyacyl-CoA dehydrogenase: hadh; enoyl-CoA hydratase / long-chain 3-hydroxyacyl-CoA dehydrogenase: hadhab.
Step 3: (3S)-3-Hydroxyacyl-CoA => trans-2,3-Dehydroacyl-CoA. (3S)-3-Hydroxyacyl-CoA <=> trans-2,3-Dehydroacyl-CoA + H2O (R02685, EC 4.2.1.17). Catalysed by enoyl-CoA hydratase: echs1; enoyl-CoA hydratase / long-chain 3-hydroxyacyl-CoA dehydrogenase: hadhab.
Step 4: trans-2,3-Dehydroacyl-CoA => Acyl-CoA. Acyl-CoA + NADP+ <=> trans-2,3-Dehydroacyl-CoA + NADPH + H+ (R07162, EC 1.3.1.38). Catalysed by mitochondrial enoyl-[acyl-carrier protein] reductase / trans-2-enoyl-CoA reductase: mecr.
Step 5: From the substrate of step 1: Butanoyl-CoA + Acetyl-CoA <=> 3-Oxohexanoyl-CoA. Reaction R01177 (acat1, acat2, acaa2, hadhb, acaa1), as in step 24 of module M00087.
Step 6: 3-Oxohexanoyl-CoA <=> (S)-Hydroxyhexanoyl-CoA. Reaction R04748 (hadh, ehhadh, hadhab), as in step 23 of module M00087.
Step 7: (S)-Hydroxyhexanoyl-CoA <=> trans-Hex-2-enoyl-CoA. Reaction R04749 (echs1, ehhadh, hadhab), as in step 22 of module M00087.
Step 8: trans-Hex-2-enoyl-CoA <=> Hexanoyl-CoA. trans-Hex-2-enoyl-CoA + NADPH + H+ <=> Hexanoyl-CoA + NADP+ (R06985, EC 1.3.1.38). Catalysed by mitochondrial enoyl-[acyl-carrier protein] reductase / trans-2-enoyl-CoA reductase: mecr.
Step 9: Hexanoyl-CoA + Acetyl-CoA <=> 3-Oxooctanoyl-CoA. Reaction R04747 (acaa2, hadhb, acaa1), as in step 20 of module M00087.
Step 10: 3-Oxooctanoyl-CoA <=> (S)-3-Hydroxyoctanoyl-CoA. Reaction R04745 (hadh, ehhadh, hadhab), as in step 19 of module M00087.
Step 11: (S)-3-Hydroxyoctanoyl-CoA <=> trans-Oct-2-enoyl-CoA. Reaction R04746 (echs1, ehhadh, hadhab), as in step 18 of module M00087.
Step 12: trans-Oct-2-enoyl-CoA <=> Octanoyl-CoA. Octanoyl-CoA + NADP+ <=> trans-Oct-2-enoyl-CoA + NADPH + H+ (R03776, EC 1.3.1.38). Catalysed by mitochondrial enoyl-[acyl-carrier protein] reductase / trans-2-enoyl-CoA reductase: mecr.
Step 13: Octanoyl-CoA + Acetyl-CoA <=> 3-Oxodecanoyl-CoA. Reaction R03778 (acaa2, hadhb, acaa1), as in step 16 of module M00087.
Step 14: 3-Oxodecanoyl-CoA <=> (S)-Hydroxydecanoyl-CoA. Reaction R04743 (hadh, ehhadh, hadhab), as in step 15 of module M00087.
Step 15: (S)-Hydroxydecanoyl-CoA <=> trans-Dec-2-enoyl-CoA. Reaction R04744 (echs1, ehhadh, hadhab), as in step 14 of module M00087.
Step 16: trans-Dec-2-enoyl-CoA <=> Decanoyl-CoA. Decanoyl-CoA + NADP+ <=> trans-Dec-2-enoyl-CoA + NADPH + H+ (R04753, EC 1.3.1.38). Catalysed by mitochondrial enoyl-[acyl-carrier protein] reductase / trans-2-enoyl-CoA reductase: mecr.
Step 17: Decanoyl-CoA + Acetyl-CoA <=> 3-Oxododecanoyl-CoA. Reaction R04742 (acaa2, hadhb, acaa1), as in step 12 of module M00087.
Step 18: 3-Oxododecanoyl-CoA <=> (S)-3-Hydroxydodecanoyl-CoA. Reaction R04741 (hadh, ehhadh, hadhab), as in step 11 of module M00087.
Step 19: (S)-3-Hydroxydodecanoyl-CoA <=> 2-trans-Dodecenoyl-CoA. Reaction R04170 (echs1, ehhadh, hadhab), as in step 10 of module M00087.
Step 20: 2-trans-Dodecenoyl-CoA <=> Lauroyl-CoA. Lauroyl-CoA + NADP+ <=> 2-trans-Dodecenoyl-CoA + NADPH + H+ (R03856, EC 1.3.1.38). Catalysed by mitochondrial enoyl-[acyl-carrier protein] reductase / trans-2-enoyl-CoA reductase: mecr.
Step 21: Lauroyl-CoA + Acetyl-CoA <=> 3-Oxotetradecanoyl-CoA. Reaction R03858 (acaa2, hadhb, acaa1), as in step 8 of module M00087.
Step 22: 3-Oxotetradecanoyl-CoA <=> (S)-3-Hydroxytetradecanoyl-CoA. Reaction R04739 (hadh, ehhadh, hadhab), as in step 7 of module M00087.
Step 23: (S)-3-Hydroxytetradecanoyl-CoA <=> trans-Tetradec-2-enoyl-CoA. Reaction R04740 (echs1, ehhadh, hadhab), as in step 6 of module M00087.
Step 24: trans-Tetradec-2-enoyl-CoA <=> Tetradecanoyl-CoA. Tetradecanoyl-CoA + NADP+ <=> trans-Tetradec-2-enoyl-CoA + NADPH + H+ (R03989, EC 1.3.1.38). Catalysed by mitochondrial enoyl-[acyl-carrier protein] reductase / trans-2-enoyl-CoA reductase: mecr.
Step 25: Tetradecanoyl-CoA + Acetyl-CoA <=> 3-Oxopalmitoyl-CoA. Reaction R03991 (acaa2, hadhb, acaa1), as in step 4 of module M00087.
Step 26: 3-Oxopalmitoyl-CoA <=> (S)-3-Hydroxyhexadecanoyl-CoA. Reaction R04737 (hadh, ehhadh, hadhab), as in step 3 of module M00087.
Step 27: (S)-3-Hydroxyhexadecanoyl-CoA <=> trans-Hexadec-2-enoyl-CoA. Reaction R04738 (echs1, ehhadh, hadhab), as in step 2 of module M00087.
Step 28: trans-Hexadec-2-enoyl-CoA <=> Palmitoyl-CoA. Palmitoyl-CoA + NADP+ <=> trans-Hexadec-2-enoyl-CoA + NADPH + H+ (R01278, EC 1.3.1.38). Catalysed by mitochondrial enoyl-[acyl-carrier protein] reductase / trans-2-enoyl-CoA reductase: mecr.

Cholesterol biosynthesis, FPP => cholesterol (module M00101, complete in this genome):
Step 1: trans,trans-Farnesyl diphosphate <=> Presqualene diphosphate. 2 trans,trans-Farnesyl diphosphate <=> Diphosphate + Presqualene diphosphate (R00702, EC 2.5.1.21). Catalysed by farnesyl-diphosphate farnesyltransferase: fdft1 (117533799).
Step 2: Presqualene diphosphate <=> Squalene. Presqualene diphosphate + NADPH + H+ <=> Diphosphate + Squalene + NADP+ (R02872, EC 2.5.1.21). Catalysed by farnesyl-diphosphate farnesyltransferase: fdft1.
Step 3: Squalene <=> (S)-2,3-Epoxysqualene. Squalene + Oxygen + [Reduced NADPH---hemoprotein reductase] <=> (S)-2,3-Epoxysqualene + [Oxidized NADPH---hemoprotein reductase] + H2O (R02874, EC 1.14.14.17). Catalysed by squalene monooxygenase: sqlea (117553874).
Step 4: (S)-2,3-Epoxysqualene <=> Lanosterol (R03199, EC 5.4.99.7). Catalysed by lanosterol synthase: lss (117549462).
Step 5: Lanosterol <=> 4,4-Dimethyl-5alpha-cholesta-8,14,24-trien-3beta-ol. Lanosterol + 3 [Reduced NADPH---hemoprotein reductase] + 3 Oxygen <=> 4,4-Dimethyl-5alpha-cholesta-8,14,24-trien-3beta-ol + Formate + 3 [Oxidized NADPH---hemoprotein reductase] + 4 H2O (R05640, EC 1.14.14.154). Catalysed by sterol 14alpha-demethylase: cyp51a1 (117542669).
Step 6: 4,4-Dimethyl-5alpha-cholesta-8,14,24-trien-3beta-ol <=> 14-Demethyllanosterol. 14-Demethyllanosterol + NADP+ <=> 4,4-Dimethyl-5alpha-cholesta-8,14,24-trien-3beta-ol + NADPH + H+ (R05639, EC 1.3.1.70). Catalysed by Delta14-sterol reductase: tm7sf2 (117552883); Delta14-sterol reductase (lamin-B receptor): lbr (117536587).
Step 7: 14-Demethyllanosterol <=> 4alpha-Methylzymosterol-4-carboxylate. 14-Demethyllanosterol + 6 Ferrocytochrome b5 + 3 Oxygen + 6 H+ <=> 4alpha-Methylzymosterol-4-carboxylate + 6 Ferricytochrome b5 + 4 H2O (R07509, EC 1.14.18.9). Catalysed by methylsterol monooxygenase: msmo1 (117556094).
Step 8: 4alpha-Methylzymosterol-4-carboxylate <=> 3-Keto-4-methylzymosterol. 4alpha-Methylzymosterol-4-carboxylate + NADP+ <=> 3-Keto-4-methylzymosterol + NADPH + H+ + CO2 (R07494, EC 1.1.1.170). Catalysed by sterol-4alpha-carboxylate 3-dehydrogenase (decarboxylating): nsdhl (117556940).
Step 9: 3-Keto-4-methylzymosterol <=> 4alpha-Methylzymosterol. 3-Keto-4-methylzymosterol + NADPH + H+ <=> 4alpha-Methylzymosterol + NADP+ (R07495, EC 1.1.1.270). Catalysed by 17beta-estradiol 17-dehydrogenase / 3beta-hydroxysteroid 3-dehydrogenase: 117545516, hsd17b7 (117555039).
Step 10: 4alpha-Methylzymosterol <=> 4alpha-Carboxy-5alpha-cholesta-8,24-dien-3beta-ol. 4alpha-Methylzymosterol + 6 Ferrocytochrome b5 + 3 Oxygen + 6 H+ <=> 4alpha-Carboxy-5alpha-cholesta-8,24-dien-3beta-ol + 6 Ferricytochrome b5 + 4 H2O (R12403, EC 1.14.18.9). Catalysed by methylsterol monooxygenase: msmo1.
Step 11: 4alpha-Carboxy-5alpha-cholesta-8,24-dien-3beta-ol <=> Zymosterone. 4alpha-Carboxy-5alpha-cholesta-8,24-dien-3beta-ol + NADP+ <=> Zymosterone + NADPH + H+ + CO2 (R12404, EC 1.1.1.170). Catalysed by sterol-4alpha-carboxylate 3-dehydrogenase (decarboxylating): nsdhl.
Step 12: Zymosterone <=> Zymosterol. Zymosterone + NADPH + H+ <=> Zymosterol + NADP+ (R12405, EC 1.1.1.270). Catalysed by 17beta-estradiol 17-dehydrogenase / 3beta-hydroxysteroid 3-dehydrogenase: 117545516, hsd17b7.
Step 13: Zymosterol <=> 5alpha-Cholest-8-en-3beta-ol. Zymosterol + NADPH + H+ <=> 5alpha-Cholest-8-en-3beta-ol + NADP+ (R07498, EC 1.3.1.72). Catalysed by Delta24-sterol reductase: dhcr24 (117555238).
Step 14: 5alpha-Cholest-8-en-3beta-ol <=> Lathosterol. Lathosterol <=> 5alpha-Cholest-8-en-3beta-ol (R03353, EC 5.3.3.5). Catalysed by cholestenol Delta-isomerase: ebp (117541786).
Step 15: Lathosterol <=> 7-Dehydrocholesterol. Lathosterol + 2 Ferrocytochrome b5 + Oxygen + 2 H+ <=> 7-Dehydrocholesterol + 2 Ferricytochrome b5 + 2 H2O (R07215, EC 1.14.19.20). Catalysed by Delta7-sterol 5-desaturase: sc5d (117542814).
Step 16: 7-Dehydrocholesterol <=> Cholesterol. Cholesterol + NAD+ <=> 7-Dehydrocholesterol + NADH + H+ (R01451, EC 1.3.1.21). Catalysed by 7-dehydrocholesterol reductase: dhcr7 (117556542). Alternatively: Cholesterol + NADP+ <=> 7-Dehydrocholesterol + NADPH + H+ (R01456, EC 1.3.1.21). Catalysed by 7-dehydrocholesterol reductase: dhcr7.

Citrate cycle (TCA cycle, Krebs cycle) (module M00009, complete in this genome):
Step 1: Acetyl-CoA + Oxaloacetate <=> Citrate. Citrate + CoA <=> Acetyl-CoA + H2O + Oxaloacetate (R00351, EC 2.3.3.1). Catalysed by citrate synthase: cs (117554391).
Step 2: Citrate <=> Isocitrate. Citrate <=> cis-Aconitate + H2O (R01325, EC 4.2.1.3). Catalysed by aconitate hydratase: 117534668, aco1 (117547271), 117558007. Then: Isocitrate <=> cis-Aconitate + H2O (R01900, EC 4.2.1.3). Catalysed by aconitate hydratase: 117534668, aco1, 117558007. Alternatively: Citrate <=> Isocitrate (R01324, EC 4.2.1.3). Catalysed by aconitate hydratase: 117534668, aco1, 117558007.
Step 3: Isocitrate <=> 2-Oxoglutarate. Isocitrate + NADP+ <=> Oxalosuccinate + NADPH + H+ (R01899, EC 1.1.1.42). Catalysed by isocitrate dehydrogenase: 117533017, idh1 (117549688), idh2 (117557677). Then: Oxalosuccinate <=> 2-Oxoglutarate + CO2 (R00268, EC 1.1.1.42). Catalysed by isocitrate dehydrogenase: 117533017, idh1, idh2. Alternatively: Isocitrate + NADP+ <=> 2-Oxoglutarate + CO2 + NADPH + H+ (R00267, EC 1.1.1.42). Catalysed by isocitrate dehydrogenase: 117533017, idh1, idh2. Alternatively: Isocitrate + NAD+ <=> 2-Oxoglutarate + CO2 + NADH + H+ (R00709, EC 1.1.1.41). Catalysed by isocitrate dehydrogenase (NAD+): idh3a (117538949), idh3g (117542100), idh3b (117561930), 117562413.
